One subsystem of AGORA2 Escherichia coli KTE21, a genome-scale metabolic model of Escherichia coli KTE21, version 2.01: 19 reactions and 13 genes.

1. 8-amino-7-oxononanoate synthase, EC 2.3.1.47
   L-alanine + H+ + Pimeloyl-CoA <-> 8-Amino-7-oxononanoate + CO2 + CoA  (cytosol)

2. adenosylmethionine-8-amino-7-oxononanoate transaminase, EC 2.6.1.62
   8-Amino-7-oxononanoate + S-Adenosyl-L-methionine <-> S-Adenosyl-4-methylthio-2-oxobutanoate + 7,8-Diaminononanoate  (cytosol)
   Genes: 1169340.3.1098.peg

3. dethiobiotin synthase, EC 6.3.3.3
   ATP + CO2 + 7,8-Diaminononanoate -> ADP + Dethiobiotin + 3 H+ + phosphate  (cytosol)
   Genes: 1169340.3.1102.peg or 1169340.3.2369.peg

4. Biotin synthase, EC 2.8.1.6
   S-Adenosyl-L-methionine + Dethiobiotin + Sulfur -> Biotin + 5-Deoxyadenosine + H+ + L-methionine  (cytosol)
   Genes: 1169340.3.1099.peg

5. Biotin-amide amidohydrolase
   Biotin amide + H2O <-> Biotin + Ammonium  (cytosol)
   Genes: WE9_RS10870 or WP_001521851.1

6. Biotin sulfoxide reductase, EC 1.-.-.-
   d-biotin d-sulfoxide + H+ + NADH -> Biotin + H2O + NAD+  (cytosol)
   Genes: WE9_RS13265 or WP_001521567.1

7. Biotin sulfoxide reductase, EC 1.-.-.-
   d-biotin d-sulfoxide + H+ + NADPH -> Biotin + H2O + NADP+  (cytosol)
   Genes: WE9_RS13265 or WP_001521567.1

8. biotin-carboxyl-carrier-protein:carbon-dioxide ligase (ADP-forming)
   Holocarboxylase (biotin covalent bound to Lys residue of apoC) + ATP + Bicarbonate -> ADP + Carboxybiotin-carboxyl-carrier protein + H+ + phosphate  (cytosol)
   Genes: (unknown gene and WE9_RS14760 and WE9_RS08755 and WE9_RS14755) or WP_001522080.1

9. Biotinidase (Biotin), EC 3.5.1.12
   Biocytin + H2O -> Biotin + L-lysine  (cytosol)
   Genes: WP_001521851.1 or WE9_RS10870

10. Malonyl-CoA methyltransferase BioC, EC 2.1.1.197
   S-Adenosyl-L-methionine + Malonyl-CoA -> S-Adenosyl-L-homocysteine + Malonyl-CoA methyl ester  (cytosol)

11. Malonyl-CoA condensation catalyzed by FabH
   H+ + Malonyl-[acyl-carrier protein] + Malonyl-CoA methyl ester -> 3-ketoglutaryl-ACP methyl ester + CO2 + CoA  (cytosol)

12. 3-ketoacyl-ACP-reductase (FabG)
   3-ketoglutaryl-ACP methyl ester + H+ + NADPH -> 3-hydroxyglutaryl-ACP methyl ester + NADP+  (cytosol)

13. 3-hydroxyacyl-ACP-dehydratase (FabZ)
   3-hydroxyglutaryl-ACP methyl ester -> Enoylglutaryl-ACP methyl ester + H2O  (cytosol)

14. Enoyl-ACP-reductase (FabI)
   Enoylglutaryl-ACP methyl ester + H+ + NADPH -> Glutaryl-ACP methyl ester + NADP+  (cytosol)

15. Glutaryl-ACP condensation catalyzed by FabB or FabF
   Glutaryl-ACP methyl ester + H+ + Malonyl-[acyl-carrier protein] -> 3-ketopimeloyl-ACP methyl ester + acyl carrier protein + CO2  (cytosol)

16. 3-ketoacyl-ACP-reductase (FabG)
   3-ketopimeloyl-ACP methyl ester + H+ + NADPH -> 3-hydroxypimeloyl-ACP methyl ester + NADP+  (cytosol)

17. 3-hydroxyacyl-ACP-dehydratase (FabZ)
   3-hydroxypimeloyl-ACP methyl ester -> Enoylpimeloyl-ACP methyl ester + H2O  (cytosol)

18. Enoyl-ACP-reductase (FabI)
   Enoylpimeloyl-ACP methyl ester + H+ + NADPH -> NADP+ + Pimeloyl-ACP methyl ester  (cytosol)

19. Cleavage of ester from pimeloyl-ACP methyl ester (BioH), EC 3.1.1.85
   H2O + Pimeloyl-ACP methyl ester -> H+ + methanol + Pimeloyl-ACP  (cytosol)
   Genes: 1169340.3.4440_4.peg

Subsystem: Biotin metabolism